Organism: Rattus norvegicus
Category: Metabolic
Propagated by homology from PW019912

Description:
A triglyceride (TG, triacylglycerol, TAG, or triacylglyceride) is an ester derived from glycerol and three fatty acids. Triglycerides are the main constituents of body fat in humans and other animals, as well as vegetable fat. They are also present in the blood to enable the bidirectional transference of adipose fat and blood glucose from the liver, and are a major component of human skin oils. (Wikipedia) De novo biosynthesis of triglycerides is also known as the phosphatidic acid pathway, and it is mainly associated with the liver and adipose tissue. All membrane-localized enzymes are coloured dark green in the image. First, dihydroxyacetone phosphate (or glycerone phosphate) from glycolysis is used by the cytosolic enzyme glycerol-3-phosphate dehydrogenase [NAD(+)] to synthesize sn-glycerol 3-phosphate. Second, the mitochondrial outer membrane enzyme glycerol-3-phosphate acyltransferase esterifies an acyl-group to the sn-1 position of sn-glycerol 3-phosphate to form 1-acyl-sn-glycerol 3-phosphate (lysophosphatidic acid or LPA). The next three steps are localized to the endoplasmic reticulum membrane. The enzyme 1-acyl-sn-glycerol-3-phosphate acyltransferase converts LPA into phosphatidic acid (1,2-diacyl-sn-glycerol 3-phosphate) by esterifying an acyl-group to the sn-2 position of the glycerol backbone. Next, magnesium-dependent phosphatidate phosphatase catalyzes the conversion of phosphatidic acid into diacylglycerol. Last, the enzyme diacylglycerol O-acyltransferase synthesizes triacylglycerol from diacylglycerol and a fatty acyl-CoA.

Reactions among these elements:
1. Dihydroxyacetone phosphate + NADH => Glycerol 3-phosphate + NAD; catalysed by Glycerol-3-phosphate dehydrogenase [NAD(+)], cytoplasmic
2. Eicosanoyl-CoA + Glycerol 3-phosphate => Coenzyme A + LysoPA(20:0/0:0); catalysed by Glycerol-3-phosphate acyltransferase (Gpat2)
3. LysoPA(20:0/0:0) + Myristoleoyl-CoA => Coenzyme A + PA(20:0/14:1(9Z)); catalysed by 1-Acyl-sn-glycerol-3-phosphate acyltransferase
4. PA(20:0/14:1(9Z)) + Water => DG(20:0/14:1(9Z)/0:0) + Phosphate; catalysed by Phosphatidate phosphatase
5. DG(20:0/14:1(9Z)/0:0) + Osbondoyl-CoA => TG(20:0/14:1(9Z)/22:5(4Z,7Z,10Z,13Z,16Z)) + Coenzyme A; catalysed by Diacylglycerol O-acyltransferase

Proteins:
Glycerol-3-phosphate dehydrogenase [NAD(+)], cytoplasmic (Gpd1, Q5I0F4)

Metabolites:
Coenzyme A; DG(20:0/14:1(9Z)/0:0); Dihydroxyacetone phosphate; Eicosanoyl-CoA; Glycerol 3-phosphate; Hydrogen Ion; LysoPA(20:0/0:0); Myristoleoyl-CoA; NAD; NADH; Osbondoyl-CoA; PA(20:0/14:1(9Z)); Phosphate; TG(20:0/14:1(9Z)/22:5(4Z,7Z,10Z,13Z,16Z)); Water

Pathway: De Novo Triacylglycerol Biosynthesis TG(20:0/14:1(9Z)/22:5(4Z,7Z,10Z,13Z,16Z)) (PW170660)